RA11 (SystemsBioinformatics/pub-data): L-lysine fermentation to acetate and butanoate
Organism: Pseudomonas putida KT2440
5 reactions and 7 genes.

1. phosphotransacetylase;phosphate acetyltransferase, EC 2.3.1.8
   acetyl-CoA + phosphate <=> acetyl phosphate + CoA  (system)
   Genes: PP_0774

2. acetate kinase, EC 2.7.2.1
   acetate + ATP <=> acetyl phosphate + ADP  (system)
   Genes: PP_1457

3. acetyl-CoA acetyltransferase;acetyl-CoA C-acetyltransferase;acetoacetyl-CoA beta-ketothiolase;acetoacetyl-CoA thiolase, EC 2.3.1.9
   2 acetyl-CoA <=> acetoacetyl-CoA + CoA  (system)
   Genes: PP_2215 or PP_3754 or PP_4636

4. butyryl-CoA dehydrogenase;butanoyl-CoA dehydrogenase, EC 1.3.8.1
   crotonyl-CoA + ETF-Reduced => butanoyl-CoA + ETF-Oxidized + H+  (system)
   Genes: PP_3725
   Evidence: PMID 13130521, 13319294, 13130522, 7601336

5. 3-keto-5-aminohexanoate cleavage enzyme;3-keto,5-aminohexanoate cleavage enzyme, EC 2.3.1.247
   acetyl-CoA + (S)-5-amino-3-oxohexanoate <=> acetoacetate + (S)-3-aminobutanoyl-CoA  (system)
   Genes: PP_0303

Genes: PP_0774, PP_2215, PP_3754, PP_4636, PP_1457, PP_3725, PP_0303